Nucleotide sugar metabolism in Enterococcus faecium Com12
Subsystem of AGORA2 Enterococcus faecium Com12, a genome-scale metabolic model of Enterococcus faecium Com12, version 2.01. It holds 4 reactions and 9 genes.

1. CDP-3,6-dideoxy-D-glucose 2-epimerase (DDOGE)
   CDP-3,6-dideoxy-D-glucose ⇌ CDP-3,6-dideoxy-D-mannose  (cytosol)
   Genes: EFVG_RS06735 or WP_002313529.1

2. Glucose-1-Phosphate Thymidylyltransferase (G1PTT), EC 2.7.7.24
   dTTP + D-Glucose 1-phosphate + H+ → dTDP-glucose(2-) + Diphosphate  (cytosol)
   Genes: WP_002292884.1 or EFVG_RS14795

3. DTDPglucose 4, 6-Dehydratase (TDPGDH), EC 4.2.1.46
   dTDP-glucose(2-) → dTDP-4-dehydro-6-deoxy-alpha-D-glucose(2-) + H2O  (cytosol)
   Genes: WP_002292882.1 or EFVG_RS14785 or EFVG_RS14725

4. ATP:D-ribose-5-phosphate 1-phosphotransferase (R5PPT)
   ATP + alpha-D-Ribose 5-phosphate ⇌ ADP + H+ + D-Ribose 1,5-bisphosphate  (cytosol)
   Genes: EFVG_RS13425 or WP_002291517.1

Genes: EFVG_RS06735, WP_002313529.1, WP_002292884.1, EFVG_RS14795, EFVG_RS13425, WP_002291517.1, WP_002292882.1, EFVG_RS14785, EFVG_RS14725